KBase model GCF_000011545.1: Thiamine metabolism
Organism: Burkholderia pseudomallei K96243
7 reactions and 8 genes.
The model file names no subsystems; reactions are grouped by the subsystem or pathway that their identifiers have in BiGG, VMH, KEGG or MetaCyc, so a group may be only a fragment of its pathway.

1. ATP:4-amino-5-hydroxymethyl-2-methylpyrimidine 5-phosphotransferase (rxn02484_c0), EC 2.7.1.49
   ATP + Toxopyrimidine ⇌ ADP + H+ + 4-Amino-5-phosphomethyl-2-methylpyrimidine  (cytosol)
   Genes: BPSL2696 and BPSL2181 and BPSS1104

2. ATP:4-amino-2-methyl-5-phosphomethylpyrimidine phosphotransferase (rxn03108_c0), EC 2.7.4.7
   ATP + H+ + 4-Amino-5-phosphomethyl-2-methylpyrimidine ⇌ ADP + 4-Amino-2-methyl-5-diphosphomethylpyrimidine  (cytosol)
   Genes: BPSL2181 and BPSL2696 and BPSS1104

3. 2-methyl-4-amino-5-hydroxymethylpyrimidine-diphosphate:4-methyl-5-(2-phosphoethyl)-thiazole 2-methyl-4-aminopyridine-5-methenyltransferase (rxn02305_c0), EC 2.5.1.3
   4-Methyl-5--2-phosphoethyl-thiazole + 4-Amino-2-methyl-5-diphosphomethylpyrimidine ⇌ PPi + Thiamine phosphate  (cytosol)
   Genes: BPSL3151

4. ATP:thiamin-phosphate phosphotransferase (rxn00438_c0), EC 2.7.4.16
   ATP + H+ + Thiamine phosphate ⇌ ADP + TPP  (cytosol)
   Genes: BPSL2960

5. glycine oxidase (rxn07295_c0), EC 1.4.3.19
   Glycine → 3 H+ + Iminoglycine  (cytosol)
   Genes: BPSL3154

6. 1-Deoxy-D-xylulose-5-phosphate pyruvate-lyase (carboxylating) (rxn03909_c0), EC 2.2.1.7
   Pyruvate + H+ + Glyceraldehyde3-phosphate → CO2 + 1-deoxy-D-xylulose5-phosphate  (cytosol)
   Genes: BPSS1762

7. ATP:4-methyl-5-(2-hydroxyethyl)-thiazole 2-phosphotransferase (rxn03075_c0), EC 2.7.1.50
   ATP + 4-Methyl-5--2-hydroxyethyl-thiazole ⇌ ADP + H+ + 4-Methyl-5--2-phosphoethyl-thiazole  (cytosol)
   Genes: BPSS1135